Organism: Saccharomyces cerevisiae
Category: Metabolic

## Description
The biosynthesis of cardiolipin (CL) begins in the endoplasmic reticulum. Glycerone phosphate interacts with an NADPH resulting in the release of NADP and glycerol 3-phosphate. Glycerol 3-phosphate reacts with glycerol-3-phosphate O-acyltransferase resulting in the release of 1-acyl-sn-glycerol 3-phosphate (lysophosphatidic acid or LysoPA). The resulting compound reacts with an acyl-CoA via lysophosphatidate acyltransferase, resulting in the release of a phosphatidic acid (PA or 1,2-diacyl-sn-glycerol 3-phosphate). Phosphatidic acid is transported to the mitochondrial outer membrane. Once in, it gets transported into the mitochondrial inner membrane. The phosphatidic acid reacts with cytidine triphosphate through a phosphatidate cytidyltransferase resulting in the release of a CDP-diacylglycerol (CDP-DG). The resulting compound reacts with a glycerol 3-phosphate through a CDP-diacylglycerol-glycerol-3-phosphate 3-phosphatidyltransferase resulting in the release of cytidine monophosphate and phosphatidylglycerophosphate (PGP). PGP reacts with phosphatidylglycerophosphatase GEP4 resulting in the release of phosphatidylglycerol (PG). PG reacts with a CDP-DG through a cardiolipin synthase resulting in the release of CL and cytidine monophosphate. Cardiolipin remodelling begins with the removal of an acyl chain to form 1-monolysocardiolipin (1-MLCL) via the lipase Cld1p. This is followed by the enzyme Taz1p transferring an acyl chain from a phospholipid (e.g. phosphatidylcholine) to reform cardiolipin.

## Steps
1. Hydrogen Ion + Glycerone phosphate + NADPH => NADP + Glycerol 3-phosphate
2. (2E)-Hexadecenoyl-CoA + Glycerol 3-phosphate => Coenzyme A + 1-palmitoylglycerol 3-phosphate; catalyst: Glycerol-3-phosphate O-acyltransferase (GPT2, SCT1)
3. Palmityl-CoA + 1-palmitoylglycerol 3-phosphate => Coenzyme A + PA(14:0/15:0); catalyst: oleoyl-CoA: lysophosphatidate acyltransferase (LOA1, ALE1, TGL4, SLC1, TGL5)
4. Transport: PA(14:0/15:0) [Mitochondrial Outer Membrane] => PA(14:0/15:0) [Inner Membrane]; transporter: Ups1/Mdm35p heterodimer (UPS1, MDM35)
5. Transport: PA(14:0/15:0) [Endoplasmic Reticulum] => PA(14:0/15:0) [Mitochondrial Outer Membrane]; transporter: ERMES COMPLEX (MMM1, MDM12, MDM10, MDM34)
6. Cytidine triphosphate + PA(14:0/15:0) + Hydrogen Ion => CDP-DG(14:0/15:0) + Pyrophosphate; catalyst: Phosphatidate cytidylyltransferase (CDS1, TAM41); EC 2.7.7.41
7. CDP-DG(14:0/15:0) + Glycerol 3-phosphate => Cytidine monophosphate + Hydrogen Ion + PGP(14:0/15:0); catalyst: CDP-diacylglycerol--glycerol-3-phosphate 3-phosphatidyltransferase (PGS1); EC 2.7.8.5
8. Water + PGP(14:0/15:0) => PG(14:0/15:0) + Phosphate; catalyst: Phosphatidylglycerophosphatase GEP4, mitochondrial (GEP4); EC 3.1.3.27
9. PG(14:0/15:0) + CDP-DG(16:1(9Z)/27:0) => Cytidine monophosphate + Hydrogen Ion + CL(14:0/15:0/16:1(9Z)/27:0); catalyst: Cardiolipin synthase (CMP-forming) (CRD1); EC 2.7.8.41
10. CL(14:0/15:0/16:1(9Z)/27:0) => CL(14:0/15:0/16:1(9Z)/27:0) (the change is not specified)
11. CL(14:0/15:0/16:1(9Z)/27:0) => 1-MLCL(0:0/14:0/15:0/16:1(9Z)); catalyst: lipase Cldp1 (CENPK1137D_3078)
12. 1-MLCL(0:0/14:0/15:0/16:1(9Z)) => 2-MLCL(14:0/15:0/16:1(9Z)/0:0)
13. 2-MLCL(14:0/15:0/16:1(9Z)/0:0) => 2-MLCL(14:0/15:0/16:1(9Z)/0:0) (the change is not specified)
14. 2-MLCL(14:0/15:0/16:1(9Z)/0:0) => CL(14:0/15:0/16:1(9Z)/27:0); catalyst: transacylase Taz1p (CENPK1137D_1833)

## Proteins
Glycerol-3-phosphate O-acyltransferase 2 (GPT2, P36148); Glycerol-3-phosphate O-acyltransferase 1 (SCT1, P32784); acyl-CoA:lyso-phospholipid acyltransferase (ALE1, Q08548); Probable 1-acyl-sn-glycerol-3-phosphate acyltransferase (SLC1, P33333); Lipase 4 (TGL4, P36165); Lysophosphatidic acid:oleoyl-CoA acyltransferase 1 (LOA1, Q06508); Lipase 5 (TGL5, Q12043); CDP-diacylglycerol--glycerol-3-phosphate 3-phosphatidyltransferase (PGS1, P25578); Phosphatidate cytidylyltransferase, mitochondrial (TAM41, P53230); Phosphatidylglycerophosphatase GEP4, mitochondrial (GEP4, P38812); Protein UPS1, mitochondrial (UPS1, Q05776); Mitochondrial distribution and morphology protein 34 (MDM34, P53083); Phosphatidate cytidylyltransferase (CDS1, P38221); Mitochondrial distribution and morphology protein 35 (MDM35, O60200); Maintenance of mitochondrial morphology protein 1 (MMM1, P41800); Mitochondrial distribution and morphology protein 10 (MDM10, P18409); Mitochondrial distribution and morphology protein 12 (MDM12, Q92328); Cardiolipin synthase (CMP-forming) (CRD1, Q07560); lipase Cldp1 (CENPK1137D_3078, N1P9W4); transacylase Taz1p (CENPK1137D_1833, N1NWI7)

## Metabolites
(2E)-Hexadecenoyl-CoA; 1-MLCL(0:0/14:0/15:0/16:1(9Z)); 1-palmitoylglycerol 3-phosphate; 2-MLCL(14:0/15:0/16:1(9Z)/0:0); CDP-DG(14:0/15:0); CDP-DG(16:1(9Z)/27:0); CL(14:0/15:0/16:1(9Z)/27:0); Coenzyme A; Cytidine monophosphate; Cytidine triphosphate; Glycerol 3-phosphate; Glycerone phosphate; Hydrogen Ion; NADP; NADPH; PA(14:0/15:0); PG(14:0/15:0); PGP(14:0/15:0); Palmityl-CoA; Phosphate; Pyrophosphate; Water

Pathway: Cardiolipin Biosynthesis CL(14:0/15:0/16:1(9Z)/27:0) (SMP0007899, PW008757)